Fructose and mannose metabolism in Paenibacillus barengoltzii G22
Subsystem of AGORA 1.03 Paenibacillus barengoltzii G22, a genome-scale metabolic model of Paenibacillus barengoltzii G22. It holds 15 reactions and 24 genes.

- D-Fructose 1-phosphate <=> Dihydroxyacetone phosphate + D-Glyceraldehyde in the cytosol. D-Fructose 1-Phosphate D-Glyceraldehyde-3-Phosphate-Lyase (EC 4.1.2.13), encoded by g.31355.CDS.4058.
- L-Fuculose 1-phosphate <=> Dihydroxyacetone phosphate + (S)-lactaldehyde in the cytosol. L-fuculose 1-phosphate aldolase (EC 4.1.2.17), encoded by g.31355.CDS.487.
- L-Rhamnulose 1-phosphate <=> Dihydroxyacetone phosphate + (S)-lactaldehyde in the cytosol. Rhamnulose-1-phosphate aldolase (EC 4.1.2.19), encoded by (g.31355.CDS.746 and g.31355.CDS.746) or g.31355.CDS.944.
- ATP + D-Glyceraldehyde => ADP + Glyceraldehyde 3-phosphate + H+ in the cytosol. Triokinase (EC 2.7.1.28), encoded by g.31355.CDS.3159.
- L-fucose <=> L-fuculose in the cytosol. L-fucose isomerase (EC 5.3.1.3), encoded by g.31355.CDS.376.
- ATP + L-fucose => ADP + L-Fucose 1-phosphate + H+ in the cytosol. Fucokinase (EC 2.7.1.52), encoded by g.31355.CDS.2846.
- D-Mannitol 1-phosphate + NAD+ <=> D-Fructose 6-phosphate + H+ + NADH in the cytosol. mannitol-1-phosphate 5-dehydrogenase (EC 1.1.1.17), encoded by g.31355.CDS.686 or g.31355.CDS.686.
- D-Mannose 6-phosphate <=> D-Fructose 6-phosphate in the cytosol. Mannose-6-Phosphate Isomerase (EC 5.3.1.8), encoded by (g.31355.CDS.986 or g.31355.CDS.332 or g.31355.CDS.3614 or g.31355.CDS.451) or g.31355.CDS.2006.
- D-Fructose 6-phosphate + UTP => D-Fructose 1,6-bisphosphate + H+ + UDP in the cytosol. UTP:D-Fructose-6-Phosphate 1-Phosphotransferase, encoded by g.31355.CDS.3330 or g.31355.CDS.3540.
- D-Mannose 1-phosphate <=> D-Mannose 6-phosphate in the cytosol. Phosphomannomutase (EC 5.4.2.8), encoded by g.31355.CDS.3398.
- L-Rhamnose <=> L-Rhamnulose in the cytosol. L-rhamnose isomerase (EC 5.3.1.14), encoded by g.31355.CDS.87 or g.31355.CDS.87.
- ATP + L-Rhamnulose => ADP + H+ + L-Rhamnulose 1-phosphate in the cytosol. rhamnulokinase (EC 2.7.1.5), encoded by g.31355.CDS.867 or g.31355.CDS.173.
- NAD+ + D-glucitol => D-Fructose + H+ + NADH in the cytosol. D-Sorbitol Dehydrogenase (D-Fructose Producing) (EC 1.1.1.14, 1.1.1.15), encoded by g.31355.CDS.2895.
- ATP + D-Fructose => ADP + D-Fructose 6-phosphate + H+ in the cytosol. Hexokinase (D-Fructose:ATP) (EC 2.7.1.1, 2.7.1.4), encoded by g.31355.CDS.2144 or g.31355.CDS.834.
- D-glucose <=> D-Fructose in the cytosol. xylose isomerase (EC 5.3.1.5), encoded by g.31355.CDS.3506 or g.31355.CDS.2474.